Membrane Lipid Metabolism in Bacillus subtilis subsp. subtilis str. 168
Subsystem of NaL1_transposed_filled_constrained (YahyaFarooqi/AntiGEM), a genome-scale metabolic model of Bacillus subtilis subsp. subtilis str. 168. It holds 17 reactions and 10 genes.
The model file names no subsystems; reactions are grouped by the subsystem or pathway that their identifiers have in BiGG, VMH, KEGG or MetaCyc, so a group may be only a fragment of its pathway.

1. Acetyl-CoA C-acyltransferase (butanoyl-CoA) (r) (ACACT2r), EC 2.3.1.9, 2.3.1.16
   Acetyl-CoA + Butanoyl-CoA => 3-Oxohexanoyl-CoA + CoA  (cytosol)
   Genes: fadA

2. 3-hydroxyacyl-CoA dehydrogenase (3-oxohexanoyl-CoA) (HACD2), EC 1.1.1.35, 1.1.1.211
   3-Oxohexanoyl-CoA + H+ + NADH => (S)-3-Hydroxyhexanoyl-CoA + NAD+  (cytosol)
   Genes: fadN

3. 3-hydroxyacyl-CoA dehydratase (3-hydroxyhexanoyl-CoA) (ECOAH2), EC 4.2.1.17, 4.2.1.74
   (S)-3-Hydroxyhexanoyl-CoA => H2O + Trans-Hex-2-enoyl-CoA  (cytosol)
   Genes: fadB or ldeF

4. Acetyl-CoA C-acyltransferase (hexanoyl-CoA) (r) (ACACT3r), EC 2.3.1.9
   Acetyl-CoA + Hexanoyl-CoA (n-C6:0CoA) => 3-Oxooctanoyl-CoA + CoA  (cytosol)
   Genes: fadA

5. 3-hydroxyacyl-CoA dehydrogenase (3-oxooctanoyl-CoA) (HACD3), EC 1.1.1.35, 1.1.1.211
   3-Oxooctanoyl-CoA + H+ + NADH => (S)-3-Hydroxyoctanoyl-CoA + NAD+  (cytosol)
   Genes: fadN

6. 3-hydroxyacyl-CoA dehydratase (3-hydroxyoctanoyl-CoA) (ECOAH3), EC 4.2.1.17, 4.2.1.74
   (S)-3-Hydroxyoctanoyl-CoA => H2O + Trans-Oct-2-enoyl-CoA  (cytosol)
   Genes: ldeF or fadB

7. Acetyl-CoA C-acyltransferase (octanoyl-CoA) (r) (ACACT4r), EC 2.3.1.9, 2.3.1.16
   Acetyl-CoA + Octanoyl-CoA (n-C8:0CoA) => 3-Oxodecanoyl-CoA + CoA  (cytosol)
   Genes: fadA

8. 3-hydroxyacyl-CoA dehydrogenase (3-oxodecanoyl-CoA) (HACD4), EC 1.1.1.35, 1.1.1.211
   3-Oxodecanoyl-CoA + H+ + NADH => (S)-3-Hydroxydecanoyl-CoA + NAD+  (cytosol)
   Genes: fadN

9. 3-hydroxyacyl-CoA dehydratase (3-hydroxydecanoyl-CoA) (ECOAH4), EC 4.2.1.17, 4.2.1.74
   (S)-3-Hydroxydecanoyl-CoA => Trans-Dec-2-enoyl-CoA + H2O  (cytosol)
   Genes: ldeF or fadB

10. Acetyl-CoA C-acyltransferase (tetradecanoyl-CoA) (r) (ACACT7r), EC 2.3.1.9, 2.3.1.16, 2.3.1.155
   Acetyl-CoA + Tetradecanoyl-CoA (n-C14:0CoA) => 3-Oxohexadecanoyl-CoA + CoA  (cytosol)
   Genes: fadA

11. 3-hydroxyacyl-CoA dehydrogenase (3-oxohexadecanoyl-CoA) (HACD7), EC 1.1.1.35, 1.1.1.211
   3-Oxohexadecanoyl-CoA + H+ + NADH => (S)-3-Hydroxyhexadecanoyl-CoA + NAD+  (cytosol)
   Genes: fadN

12. 3-hydroxyacyl-CoA dehydratase (3-hydroxyhexadecanoyl-CoA) (ECOAH7), EC 4.2.1.17, 4.2.1.74
   (S)-3-Hydroxyhexadecanoyl-CoA => H2O + Trans-Hexadec-2-enoyl-CoA  (cytosol)
   Genes: ldeF or fadB

13. Acetyl-CoA C-acetyltransferase (ACACT1r), EC 2.3.1.9
   2 Acetyl-CoA => Acetoacetyl-CoA + CoA  (cytosol)
   Genes: mmgA

14. Acetyl-CoA carboxylase (ACCOAC), EC 6.4.1.2
   Acetyl-CoA + ATP + Bicarbonate => ADP + H+ + Malonyl CoA + Phosphate  (cytosol)
   Genes: accA and accD and accB and accC and birA

15. 3-hydroxyacyl-CoA dehydrogenase (3-oxododecanoyl-CoA) (HACD5), EC 1.1.1.35, 1.1.1.211
   3-Oxododecanoyl-CoA + H+ + NADH => (S)-3-Hydroxydodecanoyl-CoA + NAD+  (cytosol)
   Genes: fadN

16. 3-hydroxyacyl-CoA dehydrogenase (3-oxotetradecanoyl-CoA) (HACD6), EC 1.1.1.35, 1.1.1.211
   3-Oxotetradecanoyl-CoA + H+ + NADH => (S)-3-Hydroxytetradecanoyl-CoA + NAD+  (cytosol)
   Genes: fadN

17. 3-hydroxyacyl-CoA dehydratase (3-hydroxytetradecanoyl-CoA) (ECOAH6), EC 4.2.1.17, 4.2.1.74
   (S)-3-Hydroxytetradecanoyl-CoA => H2O + Trans-Tetradec-2-enoyl-CoA  (cytosol)
   Genes: ldeF or fadB